# Cardiolipin Biosynthesis CL(13:0/i-13:0/18:2(9Z,11Z)/i-21:0) (SMP0197103)

Organism: Homo sapiens
Category: Metabolite Pathway / Metabolic

## Description
Cardiolipin (CL) is an important component of the inner mitochondrial membrane where it constitutes about 20% of the total lipid composition. It is essential for the optimal function of numerous enzymes that are involved in mitochondrial energy metabolism (Wikipedia). Cardiolipin biosynthesis occurs mainly in the mitochondria, but there also exists an alternative synthesis route for CDP-diacylglycerol that takes place in the endoplasmic reticulum. This second route may supplement this pathway. All membrane-localized enzymes are coloured dark green in the image. First, dihydroxyacetone phosphate (or glycerone phosphate) from glycolysis is used by the cytosolic enzyme glycerol-3-phosphate dehydrogenase [NAD(+)] to synthesize sn-glycerol 3-phosphate. Second, the mitochondrial outer membrane enzyme glycerol-3-phosphate acyltransferase esterifies an acyl-group to the sn-1 position of sn-glycerol 3-phosphate to form 1-acyl-sn-glycerol 3-phosphate (lysophosphatidic acid or LPA). Third, the enzyme 1-acyl-sn-glycerol-3-phosphate acyltransferase converts LPA into phosphatidic acid (PA or 1,2-diacyl-sn-glycerol 3-phosphate) by esterifying an acyl-group to the sn-2 position of the glycerol backbone. PA is then transferred to the inner mitochondrial membrane to continue cardiolipin synthesis. Fourth, magnesium-dependent phosphatidate cytidylyltransferase catalyzes the conversion of PA into CDP-diacylglycerol. Fifth, CDP-diacylglycerol--glycerol-3-phosphate 3-phosphatidyltransferase synthesizes phosphatidylglycerophosphate (PGP). Sixth, phosphatidylglycerophosphatase and protein-tyrosine phosphatase dephosphorylates PGP to form phosphatidylglycerol (PG). Last, cardiolipin synthase catalyzes the synthesis of cardiolipin by transferring a phosphatidyl group from a second CDP-diacylglycerol to PG. It requires a divalent metal cation cofactor.

## Reactions among these elements
1. Dihydroxyacetone phosphate + NADH => Glycerol 3-phosphate + NAD; enzyme: Glycerol-3-phosphate dehydrogenase [NAD(+)], cytoplasmic (GPD1)

## Proteins
Glycerol-3-phosphate dehydrogenase [NAD(+)], cytoplasmic (GPD1, P21695); 1-Acyl-sn-glycerol-3-phosphate acyltransferase epsilon (AGPAT5, Q9NUQ2); Phosphatidate cytidylyltransferase 2 (CDS2, O95674); CDP-diacylglycerol--glycerol-3-phosphate 3-phosphatidyltransferase, mitochondrial (PGS1, Q32NB8); Phosphatidylglycerophosphatase and protein-tyrosine phosphatase 1 (PTPMT1, Q8WUK0); Cardiolipin synthase (CRLS1, Q9UJA2); Glycerol-3-phosphate acyltransferase

## Genes in the diagram
GPAM

## Metabolites
CDP-DG(18:2(9Z,11Z)/i-21:0); Coenzyme A; Cytidine monophosphate; Cytidine triphosphate; Dihydroxyacetone phosphate; Glycerol 3-phosphate; Hydrogen Ion; Isotridecanoyl-CoA; NAD; NADH; PG(16:0/16:0); Phosphate; Pyrophosphate; Tridecanoyl-CoA; Water

## References
PMID 16678169, PMID 21173190, PMID 22409430, PMID 18238778, PMID 16460752, PMID 24549054, PMID 7772607, PMID 14702039, PMID 17974005